Exchange and demand reactions in an organism or community that the file does not name
Subsystem of SRR9206015.asm1 (Gibbons-Lab/2021_microbiome_course_data), a genome-scale metabolic model of an organism or community that the file does not name. It holds 244 reactions.

Boundary reactions, cytosol, leaves the system: P-Cresol; 4-Hydroxy-benzyl alcohol; S-Adenosyl-4-methylthio-2-oxobutanoate; Lipoate (protein bound).

Boundary reactions, extracellular space, both ways: (R)-Propane-1,2-diol; (S)-Propane-1,2-diol; 1,4-alpha-D-glucan; 2',3'-Cyclic AMP; 2',3'-Cyclic CMP; 2',3'-Cyclic GMP; 2',3'-Cyclic UMP; 2,5-diketo-D-gluconate; 2-Aminoethylphosphonate; N 2 methyl 3 5 dinitrophenyl 4 methyl 3 5 dinitroaniline; 2 methylpropanoic acid; N N bis 3 5 dinitrotolyl amine; Guanosine 3 phosphate; 3-Methylbutanoic acid; 3 methylbutanoic acid; 4-Aminobutanal; 4-Amino-5-hydroxymethyl-2-methylpyrimidine; 5'-deoxyribose; 5-Methylcytosine; 5-Methylthio-D-ribose; 6 acetylthiohexanoic acid; L-alanine-L-glutamate; Alpha L Arabinan; 3 Hydroxy 4 acetylthiobutanoic acid; 3 hydroxy cis myristol 7 en; 3 hydroxydecanoic acid; 3 Hydroxydodecanoic 6 en acid; 3 Hydroxyhexadecanoic acid; 3 hydroxyheptanoic acid; 3 hydroxyhexanoic acid; 3 hydroxynonanoic acid; 3 Hydroxy 7 phenylheptanoic acid; 3 Hydroxy 8 phenyloctanoic acid; 3 Hydroxypentanoic acid; 3 hydroxy 5Z 8Z tetradecedienic acid; 3 hydroxy 5Z tetradecenic acid; 4-aminobenzoate-glutamate; L Arabinitol; L Arabinitol; Acetaldehyde; N-Acetyl-D-glucosamine; N-Acetylneuraminate; R Acetoin; Adenine; D-Alanine; L-Alanine; Alginate 5 units of D mannuronate completelly acetylated; D Arabinose; L-Arabinose; Alpha-L-Arabinan (3 subunits); L-Arginine; L-Asparagine; L-Aspartate; R R 2 3 Butanediol; Biotin; Calcium; L-Carnosine; Cellobiose; Choline; Choline sulfate; Chorismate; Trans-Cinnamate; Citrate; Chloride; Carboxymycobactin T (R=8 carbon, final carbon is carboxyl group); CO2; Carbon monoxide; Co2+; 4-Cresol; Copper; L-Cysteine; DAMP; Decanoate (n-C10:0); DCMP; DGMP; DIMP C10H12N4O7P; Deoxyribose; DTMP; DUMP; 1-deoxy-D-xylulose; Enterochelin; Formaldehyde; Fe2+; Iron (Fe3+); Fe(III)dicitrate; Ferrypyoverdine P putida KT2440 specific; Fe-enterobactin; Folate; L-Fucose; Fumarate; Sn-Glycero-3-phosphocholine; Glycerophosphoglycerol; Glycerophosphoserine; Beta D-Galactose; D-Galactose; D-Galactarate; D Galactarate; Galactomannan(n=4 repeat units mannose, alpha-1,4 man); Galactomannan(n=6 repeat units mannose, alpha-1,4 man); Galactitol; D-Galacturonate; D-Glucose; Glucomannan (n=4 repeat units, glc beta-1,4 man); Glucomannan (n=6 repeat units, glc beta-1,4 man); D-Gluconate; D-Glucuronate; L-Glutamine; L-Glutamate; Beta-1,3/1,4-glucan (Barley, n=4, Glc beta1->3,4 Glc); Beta-1,3/1,4-glucan (Barley, n=6, Glc beta1->3,4 Glc); Glycine; D-Glyceraldehyde; Glycine betaine; Glycerol 3-phosphate; Glycerol; Glycolate; Oxidized glutathione; Reduced glutathione; Guanine; Hydrogen; Hydrogen peroxide; H2O; Hydrogen sulfide; H+; Hydroxylamine; Bicarbonate; L-Histidine; Hexanoate (n-C6:0); Isobutanol; L-Isoleucine; Indole; Myo-Inositol; Iron bound extracellular staphyloferrin A; Iron bound extracellular staphyloferrin B; Potassium; D-Lactate; L-Lactate; Lactose; L-Leucine; Lipoate; Laminaribiose; L-Lysine; L-Lyxose; M-Xylene; D-Malate; L-Malate; Maltohexaose; D-Mannose; Mannotetraose; Methanol.

Boundary reactions, extracellular space, both ways: D-Methionine; L-Methionine; 1-O-methyl-Beta-D-glucuronate; L methionine R oxide; L Methionine S oxide; Magnesium; Manganese; Molybdate; Methanesulfonate; Nitrogen; Ammonium; Nitrite; Nitrate; Nitric oxide; Nonanoate; O2; Octadecenoate (n-C18:1); Octanoate (n-C8:0); Oxalate; P-methyltoluene; Phenylacetic acid; Phenylacetaldehyde; Phenylethyl alcohol; Phenethylamine; L-Phenylalanine; 10 Phenyldecanoic acid; 7 Phenylheptanoic acid; 6 Phenylhexanoic acid; Protoheme; 9 Phenylnonanoic acid; 8 Phenyloctanoic acid; 5 phenylvaleric acid; Phosphate; Pimelate; Propanoyl phosphate; Diphosphate; L-Proline; L-Prolinylglycine; O-Phospho-L-serine; Pentanoate; Putrescine; Pyridoxine; Pyoverdine P putida specific; Quinate; Alpha-D-Ribose 5-phosphate; Raffinose; D-Ribose; Riboflavin C17H20N4O6; L-Rhamnose; Sulfur; Salicylate; Salmochelin-S4; Salmochelin-S4-Fe-III; D-Sorbitol; Selenate; D-Serine; L-Serine; Selenite; Sulfate; Spermidine; Staphyloferrin A; Staphyloferrin B; Succinate; D-tartrate; Taurine; Thiamin; L-Threonine; L-Threonine O-3-phosphate; Thymine; 2 4 6 Trinitrotoluene; Toluene; L-Tryptophan; Thiosulfate; Trithionate; L-Tyrosine; Undecaprenyl diphosphate; Undecaprenyl phosphate; UDPglucose; Uracil; Urate; Urea; L-Valine; Xanthine; Xanthosine 5'-phosphate; Xylotriose; D-Xylose; Xylan (4 backbone units, 1 glcur side chain); Xylan (8 backbone units, 2 glcur side chain); Xylobiose; Zinc.